Purine synthesis in Acinetobacter baumannii Naval 21
Subsystem of AGORA2 Acinetobacter baumannii Naval 21, a genome-scale metabolic model of Acinetobacter baumannii Naval 21, version 2.01. It holds 12 reactions and 11 genes.

1. adenylsuccinate lyase, EC 4.3.2.2
   N6-(1,2-Dicarboxyethyl)-AMP <-> AMP + Fumarate  (cytosol)
   Genes: ACINNAV21_RS04905

2. adenylosuccinate lyase, EC 4.3.2.2
   (S)-2-[5-Amino-1-(5-phospho-D-ribosyl)imidazole-4-carboxamido]succinate <-> 5-Amino-1-(5-Phospho-D-ribosyl)imidazole-4-carboxamide + Fumarate  (cytosol)
   Genes: ACINNAV21_RS04905

3. Phosphoribosylaminoimidazolecarboxamide Formyltransferase, EC 2.1.2.3
   10-Formyltetrahydrofolate + 5-Amino-1-(5-Phospho-D-ribosyl)imidazole-4-carboxamide <-> 5-Formamido-1-(5-phospho-D-ribosyl)imidazole-4-carboxamide + 5,6,7,8-Tetrahydrofolate  (cytosol)
   Genes: 903923.3.618_12.peg

4. IMP Cyclohydrolase, EC 2.1.2.3, 3.5.4.10
   H2O + IMP <-> 5-Formamido-1-(5-phospho-D-ribosyl)imidazole-4-carboxamide  (cytosol)
   Genes: 903923.3.618_12.peg

5. Glutamine Phosphoribosyldiphosphate Amidotransferase, EC 2.4.2.14
   L-glutamine + H2O + 5-Phospho-alpha-D-ribose 1-diphosphate -> L-glutamate + Diphosphate + 5-Phospho-beta-D-ribosylamine  (cytosol)
   Genes: 903923.3.701.peg

6. phosphoribosylglycinamide synthetase, EC 6.3.4.13
   ATP + Glycine + 5-Phospho-beta-D-ribosylamine -> ADP + N1-(5-Phospho-D-ribosyl)glycinamide + H+ + phosphate  (cytosol)
   Genes: 903923.3.619.peg

7. phosphoribosylglycinamide formyltransferase, irreversible, EC 2.1.2.2
   10-Formyltetrahydrofolate + N1-(5-Phospho-D-ribosyl)glycinamide -> N2-Formyl-N1-(5-phospho-D-ribosyl)glycinamide + H+ + 5,6,7,8-Tetrahydrofolate  (cytosol)
   Genes: 903923.3.244_3.peg or 903923.3.3651_4.peg

8. Phosphoribosylformylglycinamidine Synthase, EC 6.3.5.3
   ATP + N2-Formyl-N1-(5-phospho-D-ribosyl)glycinamide + L-glutamine + H2O -> ADP + 2-(Formamido)-N1-(5-phospho-D-ribosyl)acetamidine + L-glutamate + H+ + phosphate  (cytosol)
   Genes: 903923.3.222_5_6.peg or 903923.3.222_5_6.peg

9. phosphoribosylaminoimidazole synthase, EC 6.3.3.1
   ATP + 2-(Formamido)-N1-(5-phospho-D-ribosyl)acetamidine -> ADP + 5-amino-1-(5-phospho-D-ribosyl)imidazole + 2 H+ + phosphate  (cytosol)
   Genes: 903923.3.243_8.peg

10. Phosphoribosylaminoimidazole carboxylase, EC 4.1.1.21
   5-amino-1-(5-phospho-D-ribosyl)imidazole + ATP + Bicarbonate -> 5-amino-1-(5-phospho-D-ribosyl)imidazole-4-carboxylate + ADP + H+ + phosphate  (cytosol)
   Genes: 903923.3.2910_9.peg

11. phosphoribosylaminoimidazolesuccinocarboxamide synthase, EC 6.3.2.6
   5-amino-1-(5-phospho-D-ribosyl)imidazole-4-carboxylate + L-aspartate + ATP -> (S)-2-[5-Amino-1-(5-phospho-D-ribosyl)imidazole-4-carboxamido]succinate + ADP + H+ + phosphate  (cytosol)
   Genes: 903923.3.1146_10.peg

12. GAR transformylase-T, EC 2.1.2.-
   ATP + Formate + N1-(5-Phospho-D-ribosyl)glycinamide -> ADP + N2-Formyl-N1-(5-phospho-D-ribosyl)glycinamide + H+ + phosphate  (cytosol)
   Genes: ACINNAV21_RS22515